Amino sugar and nucleotide sugar metabolism in Latilactobacillus curvatus
Subsystem of Latilactobacillus_curvatus_ELA204092_testmultiplegenomes (TheMEMOLab/SalmonMicrobialGenomeAtlas_SMGA), a genome-scale metabolic model of Latilactobacillus curvatus. It holds 11 reactions and 12 genes.
The model file names no subsystems; reactions are grouped by the subsystem or pathway that their identifiers have in BiGG, VMH, KEGG or MetaCyc, so a group may be only a fragment of its pathway.

1. D Glucosamine 1 phosphate 1 6 phosphomutase (R_rxn01485), EC 5.4.2.10
   D-Glucosamine 1-phosphate ⇌ D-Glucosamine 6-phosphate  (cytosol)
   Genes: Latilactobacillus_curvatus_ELA204092__testmultiplegenomes.RAST.CDS.178 or Latilactobacillus_curvatus_ELA204092__testmultiplegenomes.RAST.CDS.357

2. D glucosamine 6 phosphate aminohydrolase ketol isomerizing (R_rxn00552), EC 3.5.99.6
   H2O + D-Glucosamine 6-phosphate → Ammonium + D-Fructose 6-phosphate  (cytosol)
   Genes: Latilactobacillus_curvatus_ELA204092__testmultiplegenomes.RAST.CDS.1594

3. N Acetyl D glucosamine 6 phosphate amidohydrolase (R_rxn01484), EC 3.5.1.25
   H2O + N-Acetyl-D-glucosamine 6-phosphate ⇌ Acetate + D-Glucosamine 6-phosphate  (cytosol)
   Genes: Latilactobacillus_curvatus_ELA204092__testmultiplegenomes.RAST.CDS.1780

4. UDP N acetylmuramate NADP plus oxidoreductase (R_rxn02285), EC 1.1.1.158, 1.3.1.98
   Nicotinamide adenine dinucleotide phosphate + UDP-N-acetylmuramate ⇌ H+ + Nicotinamide adenine dinucleotide phosphate - reduced + UDP-N-acetyl-3-O-(1-carboxyvinyl)-D-glucosamine  (cytosol)
   Genes: Latilactobacillus_curvatus_ELA204092__testmultiplegenomes.RAST.CDS.1297

5. Acetyl CoA D glucosamine 1 phosphate N acetyltransferase (R_rxn03638), EC 2.3.1.157
   Acetyl-CoA + D-Glucosamine 1-phosphate → H+ + Coenzyme A + N-Acetyl-D-glucosamine 1-phosphate  (cytosol)
   Genes: Latilactobacillus_curvatus_ELA204092__testmultiplegenomes.RAST.CDS.584 and Latilactobacillus_curvatus_ELA204092__testmultiplegenomes.RAST.CDS.584

6. UTP N acetyl alpha D glucosamine 1 phosphate uridylyltransferase (R_rxn00293), EC 2.7.7.23
   UTP + N-Acetyl-D-glucosamine 1-phosphate → Diphosphate + UDP-N-acetyl-D-glucosamine  (cytosol)
   Genes: Latilactobacillus_curvatus_ELA204092__testmultiplegenomes.RAST.CDS.584 and Latilactobacillus_curvatus_ELA204092__testmultiplegenomes.RAST.CDS.584

7. UDP N acetyl D glucosamine 2 epimerase (R_rxn00292), EC 3.2.1.183, 5.1.3.14
   H2O + UDP-N-acetyl-D-glucosamine → UDP + N-Acetyl-D-mannosamine  (cytosol)
   Genes: Latilactobacillus_curvatus_ELA204092__testmultiplegenomes.RAST.CDS.1581

8. ATP N acyl D mannosamine 6 phosphotransferase (R_rxn01951), EC 2.7.1.60
   ATP + N-Acetyl-D-mannosamine → ADP + H+ + N-Acetyl-D-mannosamine 6-phosphate  (cytosol)
   Genes: Latilactobacillus_curvatus_ELA204092__testmultiplegenomes.RAST.CDS.1786 or Latilactobacillus_curvatus_ELA204092__testmultiplegenomes.RAST.CDS.1430

9. UDP N acetyl D glucosamine 2 epimerase (R_rxn00297), EC 5.1.3.14
   UDP-N-acetyl-D-glucosamine ⇌ UDP-N-acetyl-D-mannosamine  (cytosol)
   Genes: Latilactobacillus_curvatus_ELA204092__testmultiplegenomes.RAST.CDS.1581

10. Phosphoenolpyruvate UDP N acetyl D glucosamine 1 carboxyvinyl transferase (R_rxn00461), EC 2.5.1.7
   Phosphoenolpyruvate + UDP-N-acetyl-D-glucosamine → Phosphate + UDP-N-acetyl-3-O-(1-carboxyvinyl)-D-glucosamine  (cytosol)
   Genes: Latilactobacillus_curvatus_ELA204092__testmultiplegenomes.RAST.CDS.1428 or Latilactobacillus_curvatus_ELA204092__testmultiplegenomes.RAST.CDS.532

11. N acetylmuramate 6 phosphate hydro lyase N acetyl D glucosamine 6 phosphate forming (R_rxn08044), EC 4.2.1.126
   H2O + N-acetylmuramate 6-phosphate ⇌ H+ + D-Lactate + N-Acetyl-D-glucosamine 6-phosphate  (cytosol)
   Genes: Latilactobacillus_curvatus_ELA204092__testmultiplegenomes.RAST.CDS.1160